One subsystem of blankName (saracardoso/Metabolic_Models), a genome-scale metabolic model of Homo sapiens: 112 reactions and 8 genes.

- CoA + O-butanoylcarnitine → butyryl-CoA + L-carnitine in the mitochondria. MAR00161 (EC 2.3.1.7), encoded by CRAT or CPT2. PMID 12133002, 4475632, 5810070. Closed in the default model.
- L-carnitine [mitochondria] + L-octanoylcarnitine [cytosol] → L-carnitine [cytosol] + L-octanoylcarnitine [mitochondria]. MAR00162, encoded by SLC25A20. PMID 14598172, 18406340, 6361812, 8132483, 1735445, 1988962, 2351134, 2355017, 7892212. Closed in the default model.
- L-carnitine [cytosol] + O-butanoylcarnitine [mitochondria] → L-carnitine [mitochondria] + O-butanoylcarnitine [cytosol]. MAR00160, encoded by SLC25A20. PMID 14598172, 18406340, 6361812, 8132483, 1735445, 1988962, 2351134, 2355017, 7892212. Closed in the default model.
- L-carnitine [mitochondria] + O-acetylcarnitine [cytosol] → L-carnitine [cytosol] + O-acetylcarnitine [mitochondria]. MAR02592, encoded by SLC25A20 or SLC25A29. PMID 14598172, 18406340, 6361812, 8132483, 1735445, 1988962, 2351134, 2355017, 7892212. Closed in the default model.
- L-carnitine [cytosol] + O-propanoylcarnitine [mitochondria] → L-carnitine [mitochondria] + O-propanoylcarnitine [cytosol]. MAR02596, encoded by SLC25A20 or SLC25A29. PMID 14598172, 18406340, 6361812, 8132483, 1735445, 1988962, 2351134, 2355017, 7892212. Closed in the default model.
- CoA + O-acetylcarnitine ⇌ acetyl-CoA + L-carnitine in the mitochondria. MAR02593 (EC 2.3.1.7), encoded by CRAT or CPT2. PMID 14598172, 2351134, 6361812, 8132483.
- L-carnitine [mitochondria] + malonyl-carnitin [cytosol] → L-carnitine [cytosol] + malonyl-carnitin [mitochondria]. MAR02600, encoded by SLC22A9 or SLC22A1 or SLC25A20 or SLC25A29 or SLC22A4. PMID 14598172, 18406340, 6361812, 8132483, 1735445, 1988962, 2351134, 2355017, 7892212. Closed in the default model.
- dodecanoylcarnitine [mitochondria] + L-carnitine [cytosol] → dodecanoylcarnitine [cytosol] + L-carnitine [mitochondria]. MAR02603, encoded by SLC22A9 or SLC22A1 or SLC25A20 or SLC25A29 or SLC22A4. Closed in the default model.
- L-carnitine [cytosol] + tetradecanoylcarnitine [mitochondria] ⇌ L-carnitine [mitochondria] + tetradecanoylcarnitine [cytosol]. MAR02609, encoded by SLC22A9 or SLC22A1 or SLC25A20 or SLC25A29 or SLC22A4.
- CoA + tetradecanoylcarnitine ⇌ L-carnitine + myristoyl-CoA in the mitochondria. MAR02610 (EC 2.3.1.7), encoded by CRAT or CPT2.
- (9E)-tetradecenoyl-CoA + L-carnitine → CoA + tetradecenoylcarnitine(5) in the mitochondria. MAR02613 (EC 2.3.1.7), encoded by CRAT or CPT2. Closed in the default model.
- L-carnitine [cytosol] + tetradecenoylcarnitine(5) [mitochondria] → L-carnitine [mitochondria] + tetradecenoylcarnitine(5) [cytosol]. MAR02612, encoded by SLC22A9 or SLC22A1 or SLC25A20 or SLC25A29 or SLC22A4. Closed in the default model.
- (7Z)-tetradecenoyl-CoA + L-carnitine → CoA + tetradecenoylcarnitine(7) in the mitochondria. MAR02618 (EC 2.3.1.7), encoded by CRAT or CPT2. Closed in the default model.
- L-carnitine [cytosol] + tetradecenoylcarnitine(7) [mitochondria] → L-carnitine [mitochondria] + tetradecenoylcarnitine(7) [cytosol]. MAR02616, encoded by SLC22A9 or SLC22A1 or SLC25A20 or SLC25A29 or SLC22A4. Closed in the default model.
- 5-tetradecenoyl-CoA + L-carnitine → CoA + tetradecenoylcarnitine(9) in the mitochondria. MAR02622 (EC 2.3.1.7), encoded by CRAT or CPT2. Closed in the default model.
- L-carnitine [cytosol] + tetradecenoylcarnitine(9) [mitochondria] → L-carnitine [mitochondria] + tetradecenoylcarnitine(9) [cytosol]. MAR02621, encoded by SLC22A9 or SLC22A1 or SLC25A20 or SLC25A29 or SLC22A4. Closed in the default model.
- L-carnitine [cytosol] + L-palmitoylcarnitine [mitochondria] ⇌ L-carnitine [mitochondria] + L-palmitoylcarnitine [cytosol]. MAR02629, encoded by SLC22A9 or SLC22A1 or SLC25A20 or SLC25A29 or SLC22A4. PMID 14598172, 18406340, 6361812, 8132483, 1735445, 1988962, 2351134, 2355017, 7892212, 9399886.
- CoA + L-palmitoylcarnitine ⇌ L-carnitine + palmitoyl-CoA in the mitochondria. MAR02630 (EC 2.3.1.7), encoded by CRAT or CPT2. PMID 1735445, 1988962, 2355017, 6361812, 7892212, 7711730.
- hexadecenoylcarnitine(9) [mitochondria] + L-carnitine [cytosol] ⇌ hexadecenoylcarnitine(9) [cytosol] + L-carnitine [mitochondria]. MAR02634, encoded by SLC22A9 or SLC22A1 or SLC25A20 or SLC25A29 or SLC22A4.
- 7-hexadecenoyl-CoA + L-carnitine → CoA + hexadecenoylcarnitine(9) in the mitochondria. MAR02635 (EC 2.3.1.7), encoded by CRAT or CPT2. Closed in the default model.
- heptadecanoylcarnitine [mitochondria] + L-carnitine [cytosol] ⇌ heptadecanoylcarnitine [cytosol] + L-carnitine [mitochondria]. MAR02644, encoded by SLC22A9 or SLC22A1 or SLC25A20 or SLC25A29 or SLC22A4.
- CoA + heptadecanoylcarnitine ⇌ heptadecanoyl-CoA + L-carnitine in the mitochondria. MAR02646 (EC 2.3.1.7), encoded by CRAT or CPT2.
- (10Z)-heptadecenoyl-CoA + L-carnitine → CoA + heptadecenoylcarnitine(7) in the mitochondria. MAR02650 (EC 2.3.1.7), encoded by CRAT or CPT2. Closed in the default model.
- heptadecenoylcarnitine(7) [mitochondria] + L-carnitine [cytosol] → heptadecenoylcarnitine(7) [cytosol] + L-carnitine [mitochondria]. MAR02649, encoded by SLC22A9 or SLC22A1 or SLC25A20 or SLC25A29 or SLC22A4. Closed in the default model.
- 9-heptadecenoyl-CoA + L-carnitine → CoA + heptadecenoylcarnitine(8) in the mitochondria. MAR02653 (EC 2.3.1.7), encoded by CRAT or CPT2. Closed in the default model.
- heptadecenoylcarnitine(8) [mitochondria] + L-carnitine [cytosol] → heptadecenoylcarnitine(8) [cytosol] + L-carnitine [mitochondria]. MAR02652, encoded by SLC22A9 or SLC22A1 or SLC25A20 or SLC25A29 or SLC22A4. Closed in the default model.
- (13Z)-octadecenoyl-CoA + L-carnitine → CoA + octadecenoylcarnitine(5) in the mitochondria. MAR02659 (EC 2.3.1.7), encoded by CRAT or CPT2. Closed in the default model.
- L-carnitine [cytosol] + octadecenoylcarnitine(5) [mitochondria] → L-carnitine [mitochondria] + octadecenoylcarnitine(5) [cytosol]. MAR02658, encoded by SLC22A9 or SLC22A1 or SLC25A20 or SLC25A29 or SLC22A4. Closed in the default model.
- (9E)-octadecenoylcarnitine [cytosol] + L-carnitine [mitochondria] → (9E)-octadecenoylcarnitine [mitochondria] + L-carnitine [cytosol]. MAR02667, encoded by SLC22A9 or SLC22A1 or SLC25A20 or SLC25A29 or SLC22A4. Closed in the default model.
- L-carnitine [cytosol] + tridecanoylcarnitine [mitochondria] → L-carnitine [mitochondria] + tridecanoylcarnitine [cytosol]. MAR02606, encoded by SLC22A9 or SLC22A1 or SLC25A20 or SLC25A29 or SLC22A4. Closed in the default model.
- (9E)-octadecenoyl-CoA + L-carnitine → (9E)-octadecenoylcarnitine + CoA in the mitochondria. MAR02668 (EC 2.3.1.7), encoded by CRAT or CPT2. Closed in the default model.
- (7Z)-octadecenoyl-CoA + L-carnitine → CoA + octadecenoylcarnitine(11) in the mitochondria. MAR02671 (EC 2.3.1.7), encoded by CRAT or CPT2. Closed in the default model.
- L-carnitine [cytosol] + octadecenoylcarnitine(11) [mitochondria] → L-carnitine [mitochondria] + octadecenoylcarnitine(11) [cytosol]. MAR02670, encoded by SLC22A9 or SLC22A1 or SLC25A20 or SLC25A29 or SLC22A4. Closed in the default model.
- (6Z,9Z)-octadecadienoylcarnitine [cytosol] + L-carnitine [mitochondria] ⇌ (6Z,9Z)-octadecadienoylcarnitine [mitochondria] + L-carnitine [cytosol]. MAR02673, encoded by SLC22A9 or SLC22A1 or SLC25A20 or SLC25A29 or SLC22A4.
- (6Z,9Z)-octadecadienoyl-CoA + L-carnitine ⇌ (6Z,9Z)-octadecadienoylcarnitine + CoA in the mitochondria. MAR02674 (EC 2.3.1.7), encoded by CRAT or CPT2.
- L-carnitine [cytosol] + pentadecanoylcarnitine [mitochondria] → L-carnitine [mitochondria] + pentadecanoylcarnitine [cytosol]. MAR02624, encoded by SLC22A9 or SLC22A1 or SLC25A20 or SLC25A29 or SLC22A4. Closed in the default model.
- L-carnitine [cytosol] + nonadecanoylcarnitine [mitochondria] ⇌ L-carnitine [mitochondria] + nonadecanoylcarnitine [cytosol]. MAR02676, encoded by SLC22A9 or SLC22A1 or SLC25A20 or SLC25A29 or SLC22A4.
- CoA + nonadecanoylcarnitine ⇌ L-carnitine + nonadecanoyl-CoA in the mitochondria. MAR02677 (EC 2.3.1.7), encoded by CRAT or CPT2.
- eicosanoylcarnitine [mitochondria] + L-carnitine [cytosol] ⇌ eicosanoylcarnitine [cytosol] + L-carnitine [mitochondria]. MAR02679, encoded by SLC22A9 or SLC22A1 or SLC25A20 or SLC25A29 or SLC22A4.
- CoA + eicosanoylcarnitine ⇌ eicosanoyl-CoA + L-carnitine in the mitochondria. MAR02680 (EC 2.3.1.7), encoded by CRAT or CPT2.
- eicosenoylcarnitine(7) [mitochondria] + L-carnitine [cytosol] ⇌ eicosenoylcarnitine(7) [cytosol] + L-carnitine [mitochondria]. MAR02682, encoded by SLC22A9 or SLC22A1 or SLC25A20 or SLC25A29 or SLC22A4.
- (13Z)-eicosenoyl-CoA + L-carnitine ⇌ CoA + eicosenoylcarnitine(7) in the mitochondria. MAR02683 (EC 2.3.1.7), encoded by CRAT or CPT2.
- (11Z)-eicosenoyl-CoA + L-carnitine → CoA + eicosenoylcarnitine(9) in the mitochondria. MAR02686 (EC 2.3.1.7), encoded by CRAT or CPT2. Closed in the default model.
- eicosenoylcarnitine(9) [mitochondria] + L-carnitine [cytosol] → eicosenoylcarnitine(9) [cytosol] + L-carnitine [mitochondria]. MAR02685, encoded by SLC22A9 or SLC22A1 or SLC25A20 or SLC25A29 or SLC22A4. Closed in the default model.
- 9-eicosenoyl-CoA + L-carnitine → CoA + eicosenoylcarnitine(11) in the mitochondria. MAR02689 (EC 2.3.1.7), encoded by CRAT or CPT2. Closed in the default model.
- eicosenoylcarnitine(11) [mitochondria] + L-carnitine [cytosol] → eicosenoylcarnitine(11) [cytosol] + L-carnitine [mitochondria]. MAR02688, encoded by SLC22A9 or SLC22A1 or SLC25A20 or SLC25A29 or SLC22A4. Closed in the default model.
- (8Z,11Z)-eicosadienoylcarnitine [cytosol] + L-carnitine [mitochondria] → (8Z,11Z)-eicosadienoylcarnitine [mitochondria] + L-carnitine [cytosol]. MAR02691, encoded by SLC22A9 or SLC22A1 or SLC25A20 or SLC25A29 or SLC22A4. Closed in the default model.
- L-carnitine [cytosol] + palmitoleoyl-carnitine [mitochondria] → L-carnitine [mitochondria] + palmitoleoyl-carnitine [cytosol]. MAR02638, encoded by SLC22A9 or SLC22A1 or SLC25A20 or SLC25A29 or SLC22A4. PMID 14598172, 18406340, 6361812, 8132483, 1735445, 1988962, 2351134, 2355017, 7892212. Closed in the default model.
- (8Z,11Z)-eicosadienoyl-CoA + L-carnitine → (8Z,11Z)-eicosadienoylcarnitine + CoA in the mitochondria. MAR02692 (EC 2.3.1.7), encoded by CRAT or CPT2. Closed in the default model.
- (5Z,8Z,11Z)-eicosatrienoylcarnitine [cytosol] + L-carnitine [mitochondria] → (5Z,8Z,11Z)-eicosatrienoylcarnitine [mitochondria] + L-carnitine [cytosol]. MAR02695, encoded by SLC22A9 or SLC22A1 or SLC25A20 or SLC25A29 or SLC22A4. Closed in the default model.
- L-carnitine [cytosol] + stearoylcarnitine [mitochondria] → L-carnitine [mitochondria] + stearoylcarnitine [cytosol]. MAR02655, encoded by SLC22A9 or SLC22A1 or SLC25A20 or SLC25A29 or SLC22A4. Closed in the default model.
- (5Z,8Z,11Z)-eicosatrienoyl-CoA + L-carnitine → (5Z,8Z,11Z)-eicosatrienoylcarnitine + CoA in the mitochondria. MAR02697 (EC 2.3.1.7), encoded by CRAT or CPT2. Closed in the default model.
- heneicosanoylcarnitine [mitochondria] + L-carnitine [cytosol] ⇌ heneicosanoylcarnitine [cytosol] + L-carnitine [mitochondria]. MAR02700, encoded by SLC22A9 or SLC22A1 or SLC25A20 or SLC25A29 or SLC22A4.
- CoA + heneicosanoylcarnitine ⇌ heneicosanoyl-CoA + L-carnitine in the mitochondria. MAR02701 (EC 2.3.1.7), encoded by CRAT or CPT2.
- docosanoylcarnitine [mitochondria] + L-carnitine [cytosol] ⇌ docosanoylcarnitine [cytosol] + L-carnitine [mitochondria]. MAR02703, encoded by SLC22A9 or SLC22A1 or SLC25A20 or SLC25A29 or SLC22A4.
- CoA + docosanoylcarnitine ⇌ docosanoyl-CoA + L-carnitine in the mitochondria. MAR02704 (EC 2.3.1.7), encoded by CRAT or CPT2.
- docosenoylcarnitine [mitochondria] + L-carnitine [cytosol] ⇌ docosenoylcarnitine [cytosol] + L-carnitine [mitochondria]. MAR02706, encoded by SLC22A9 or SLC22A1 or SLC25A20 or SLC25A29 or SLC22A4.
- (13Z)-docosenoyl-CoA + L-carnitine ⇌ CoA + docosenoylcarnitine in the mitochondria. MAR02707 (EC 2.3.1.7), encoded by CRAT or CPT2.
- (11Z)-docosenoyl-CoA + L-carnitine → CoA + docosenoylcarnitine(11) in the mitochondria. MAR02710 (EC 2.3.1.7), encoded by CRAT or CPT2. Closed in the default model.
- docosenoylcarnitine(11) [mitochondria] + L-carnitine [cytosol] → docosenoylcarnitine(11) [cytosol] + L-carnitine [mitochondria]. MAR02709, encoded by SLC22A9 or SLC22A1 or SLC25A20 or SLC25A29 or SLC22A4. Closed in the default model.
- L-carnitine [cytosol] + octadecatrienoylcarnitine [mitochondria] ⇌ L-carnitine [mitochondria] + octadecatrienoylcarnitine [cytosol]. MAR02712, encoded by SLC22A9 or SLC22A1 or SLC25A20 or SLC25A29 or SLC22A4.
- CoA + octadecatrienoylcarnitine ⇌ L-carnitine + linolenoyl-CoA in the mitochondria. MAR02713 (EC 2.3.1.7), encoded by CRAT or CPT2.
- (6Z,9Z,12Z,15Z)-octadecatetraenoylcarnitine [cytosol] + L-carnitine [mitochondria] → (6Z,9Z,12Z,15Z)-octadecatetraenoylcarnitine [mitochondria] + L-carnitine [cytosol]. MAR02715, encoded by SLC22A9 or SLC22A1 or SLC25A20 or SLC25A29 or SLC22A4. Closed in the default model.
- L-carnitine [cytosol] + octadecenoylcarnitine(7) [mitochondria] → L-carnitine [mitochondria] + octadecenoylcarnitine(7) [cytosol]. MAR02661, encoded by SLC22A9 or SLC22A1 or SLC25A20 or SLC25A29 or SLC22A4. Closed in the default model.
- (6Z,9Z,12Z,15Z)-octadecatetraenoyl-CoA + L-carnitine → (6Z,9Z,12Z,15Z)-octadecatetraenoylcarnitine + CoA in the mitochondria. MAR02716 (EC 2.3.1.7), encoded by CRAT or CPT2. Closed in the default model.
- (8Z,11Z,14Z,17Z)-eicosatetraenoylcarnitine [cytosol] + L-carnitine [mitochondria] → (8Z,11Z,14Z,17Z)-eicosatetraenoylcarnitine [mitochondria] + L-carnitine [cytosol]. MAR02718, encoded by SLC22A9 or SLC22A1 or SLC25A20 or SLC25A29 or SLC22A4. Closed in the default model.
- L-carnitine [cytosol] + L-oleoylcarnitine [mitochondria] → L-carnitine [mitochondria] + L-oleoylcarnitine [cytosol]. MAR02664, encoded by SLC22A9 or SLC22A1 or SLC25A20 or SLC25A29 or SLC22A4. PMID 14598172, 18406340, 6361812, 8132483, 1735445, 1988962, 2351134, 2355017, 7892212. Closed in the default model.
- (8Z,11Z,14Z,17Z)-eicosatetraenoyl-CoA + L-carnitine → (8Z,11Z,14Z,17Z)-eicosatetraenoylcarnitine + CoA in the mitochondria. MAR02719 (EC 2.3.1.7), encoded by CRAT or CPT2. Closed in the default model.
- (5Z,8Z,11Z,14Z,17Z)-eicosapentaenoylcarnitine [cytosol] + L-carnitine [mitochondria] → (5Z,8Z,11Z,14Z,17Z)-eicosapentaenoylcarnitine [mitochondria] + L-carnitine [cytosol]. MAR02722, encoded by SLC22A9 or SLC22A1 or SLC25A20 or SLC25A29 or SLC22A4. Closed in the default model.
- docosahexaenoylcarnitine [mitochondria] + L-carnitine [cytosol] ⇌ docosahexaenoylcarnitine [cytosol] + L-carnitine [mitochondria]. MAR02731, encoded by SLC22A9 or SLC22A1 or SLC25A20 or SLC25A29 or SLC22A4.
- (5Z,8Z,11Z,14Z,17Z)-eicosapentaenoyl-CoA + L-carnitine → (5Z,8Z,11Z,14Z,17Z)-eicosapentaenoylcarnitine + CoA in the mitochondria. MAR02724 (EC 2.3.1.7), encoded by CRAT or CPT2. Closed in the default model.
- (7Z,10Z,13Z,16Z,19Z)-docosapentaenoylcarnitine [cytosol] + L-carnitine [mitochondria] → (7Z,10Z,13Z,16Z,19Z)-docosapentaenoylcarnitine [mitochondria] + L-carnitine [cytosol]. MAR02727, encoded by SLC22A9 or SLC22A1 or SLC25A20 or SLC25A29 or SLC22A4. Closed in the default model.
- L-carnitine [cytosol] + linoleic-carnitine [mitochondria] ⇌ L-carnitine [mitochondria] + linoleic-carnitine [cytosol]. MAR02744, encoded by SLC22A9 or SLC22A1 or SLC25A20 or SLC25A29 or SLC22A4.
- (7Z,10Z,13Z,16Z,19Z)-docosapentaenoyl-CoA + L-carnitine → (7Z,10Z,13Z,16Z,19Z)-docosapentaenoylcarnitine + CoA in the mitochondria. MAR02729 (EC 2.3.1.7), encoded by CRAT or CPT2. Closed in the default model.
- (4Z,7Z,10Z,13Z,16Z,19Z)-docosahexaenoyl-CoA + L-carnitine ⇌ CoA + docosahexaenoylcarnitine in the mitochondria. MAR02732 (EC 2.3.1.7), encoded by CRAT or CPT2.
- (11Z,14Z,17Z)-eicosatrienoylcarnitine [cytosol] + L-carnitine [mitochondria] → (11Z,14Z,17Z)-eicosatrienoylcarnitine [mitochondria] + L-carnitine [cytosol]. MAR02734, encoded by SLC22A9 or SLC22A1 or SLC25A20 or SLC25A29 or SLC22A4. Closed in the default model.
- gamma-linolenoylcarnitine [mitochondria] + L-carnitine [cytosol] ⇌ gamma-linolenoylcarnitine [cytosol] + L-carnitine [mitochondria]. MAR02748, encoded by SLC22A9 or SLC22A1 or SLC25A20 or SLC25A29 or SLC22A4.
- (11Z,14Z,17Z)-eicosatrienoyl-CoA + L-carnitine → (11Z,14Z,17Z)-eicosatrienoylcarnitine + CoA in the mitochondria. MAR02735 (EC 2.3.1.7), encoded by CRAT or CPT2. Closed in the default model.
- 13,16,19-docosatrienoylcarnitine [cytosol] + L-carnitine [mitochondria] → 13,16,19-docosatrienoylcarnitine [mitochondria] + L-carnitine [cytosol]. MAR02737, encoded by SLC22A9 or SLC22A1 or SLC25A20 or SLC25A29 or SLC22A4. Closed in the default model.
- eicosatrienoylcarnitine [mitochondria] + L-carnitine [cytosol] → eicosatrienoylcarnitine [cytosol] + L-carnitine [mitochondria]. MAR02753, encoded by SLC22A9 or SLC22A1 or SLC25A20 or SLC25A29 or SLC22A4. Closed in the default model.
- 13,16,19-docosatrienoyl-CoA + L-carnitine → 13,16,19-docosatrienoylcarnitine + CoA in the mitochondria. MAR02738 (EC 2.3.1.7), encoded by CRAT or CPT2. Closed in the default model.
- 10,13,16,19-docosatetraenoylcarnitine [cytosol] + L-carnitine [mitochondria] → 10,13,16,19-docosatetraenoylcarnitine [mitochondria] + L-carnitine [cytosol]. MAR02740, encoded by SLC22A9 or SLC22A1 or SLC25A20 or SLC25A29 or SLC22A4. Closed in the default model.
- arachidonyl-carnitine [mitochondria] + L-carnitine [cytosol] → arachidonyl-carnitine [cytosol] + L-carnitine [mitochondria]. MAR02757, encoded by SLC22A9 or SLC22A1 or SLC25A20 or SLC25A29 or SLC22A4. Closed in the default model.
- 10,13,16,19-docosatetraenoyl-CoA + L-carnitine → 10,13,16,19-docosatetraenoylcarnitine + CoA in the mitochondria. MAR02741 (EC 2.3.1.7), encoded by CRAT or CPT2. Closed in the default model.
- CoA + gamma-linolenoylcarnitine ⇌ gamma-linolenoyl-CoA + L-carnitine in the mitochondria. MAR02750 (EC 2.3.1.7), encoded by CRAT or CPT2.
- (7Z,10Z,13Z,16Z)-docosatetraenoyl-CoA + L-carnitine → CoA + ocosatetraenoylcarnitine in the mitochondria. MAR02761 (EC 2.3.1.7), encoded by CRAT or CPT2. Closed in the default model.
- L-carnitine [cytosol] + ocosatetraenoylcarnitine [mitochondria] → L-carnitine [mitochondria] + ocosatetraenoylcarnitine [cytosol]. MAR02760, encoded by SLC22A9 or SLC22A1 or SLC25A20 or SLC25A29 or SLC22A4. Closed in the default model.
- (4Z,7Z,10Z,13Z,16Z)-docosapentaenoylcarnitine [cytosol] + L-carnitine [mitochondria] ⇌ (4Z,7Z,10Z,13Z,16Z)-docosapentaenoylcarnitine [mitochondria] + L-carnitine [cytosol]. MAR02764, encoded by SLC22A9 or SLC22A1 or SLC25A20 or SLC25A29 or SLC22A4.
- (4Z,7Z,10Z,13Z,16Z)-docosapentaenoyl-CoA + L-carnitine ⇌ (4Z,7Z,10Z,13Z,16Z)-docosapentaenoylcarnitine + CoA in the mitochondria. MAR02766 (EC 2.3.1.7), encoded by CRAT or CPT2.
- eicosadienoylcarnitine [mitochondria] + L-carnitine [cytosol] → eicosadienoylcarnitine [cytosol] + L-carnitine [mitochondria]. MAR02769, encoded by SLC22A9 or SLC22A1 or SLC25A20 or SLC25A29 or SLC22A4. Closed in the default model.
- (11Z,14Z)-eicosadienoyl-CoA + L-carnitine → CoA + eicosadienoylcarnitine in the mitochondria. MAR02770 (EC 2.3.1.7), encoded by CRAT or CPT2. Closed in the default model.
- (13Z,16Z)-docosadienoylcarnitine [cytosol] + L-carnitine [mitochondria] → (13Z,16Z)-docosadienoylcarnitine [mitochondria] + L-carnitine [cytosol]. MAR02772, encoded by SLC22A9 or SLC22A1 or SLC25A20 or SLC25A29 or SLC22A4. Closed in the default model.
- 4,8-dimethylnonanoylcarnitine [cytosol] + L-carnitine [mitochondria] ⇌ 4,8-dimethylnonanoylcarnitine [mitochondria] + L-carnitine [cytosol]. MAR03520, no gene assigned.
- 4(R),8-dimethyl-nonanoyl-CoA + L-carnitine ⇌ 4,8-dimethylnonanoylcarnitine + CoA in the mitochondria. MAR03519, no gene assigned.
- (13Z,16Z)-docosadienoyl-CoA + L-carnitine → (13Z,16Z)-docosadienoylcarnitine + CoA + H+ in the mitochondria. MAR02773 (EC 2.3.1.7), encoded by CRAT or CPT2. Closed in the default model.
- 10,13,16-docosatrienoylcarnitine [cytosol] + L-carnitine [mitochondria] → 10,13,16-docosatrienoylcarnitine [mitochondria] + L-carnitine [cytosol]. MAR02775, encoded by SLC22A9 or SLC22A1 or SLC25A20 or SLC25A29 or SLC22A4. Closed in the default model.
- 10,13,16-docosatrienoyl-CoA + L-carnitine → 10,13,16-docosatrienoylcarnitine + CoA in the mitochondria. MAR02776 (EC 2.3.1.7), encoded by CRAT or CPT2. Closed in the default model.
- 2(S),6-dimethyl-heptanoyl-CoA + L-carnitine → 2,6-dimethylheptanoyl-carnitine + CoA in the mitochondria. MAR08417, no gene assigned. Closed in the default model.
- 2,6-dimethylheptanoyl-carnitine [cytosol] + L-carnitine [mitochondria] → 2,6-dimethylheptanoyl-carnitine [mitochondria] + L-carnitine [cytosol]. MAR08418, no gene assigned. Closed in the default model.
- CoA + malonyl-carnitin → L-carnitine + malonyl-CoA in the mitochondria. MAR02601 (EC 2.3.1.7), encoded by CRAT or CPT2. PMID 1735445, 1988962, 2355017, 6361812, 7892212. Closed in the default model.
- CoA + L-octanoylcarnitine → L-carnitine + octanoyl-CoA in the mitochondria. MAR00163 (EC 2.3.1.137), encoded by CROT. PMID 1735445, 1988962, 2355017, 6361812, 7892212. Closed in the default model.
- CoA + O-propanoylcarnitine → L-carnitine + propanoyl-CoA in the mitochondria. MAR02598 (EC 2.3.1.7), encoded by CRAT or CPT2. PMID 12133002, 4475632, 5810070. Closed in the default model.
- CoA + dodecanoylcarnitine → lauroyl-CoA + L-carnitine in the mitochondria. MAR02604 (EC 2.3.1.7), encoded by CRAT or CPT2. Closed in the default model.
- CoA + tridecanoylcarnitine → L-carnitine + tridecanoyl-CoA in the mitochondria. MAR02607 (EC 2.3.1.7), encoded by CRAT or CPT2. Closed in the default model.
- CoA + pentadecanoylcarnitine → L-carnitine + pentadecanoyl-CoA in the mitochondria. MAR02625 (EC 2.3.1.7), encoded by CRAT or CPT2. Closed in the default model.
- CoA + palmitoleoyl-carnitine → L-carnitine + palmitoleoyl-CoA in the mitochondria. MAR02640 (EC 2.3.1.7), encoded by CRAT or CPT2. PMID 1735445, 1988962, 2355017, 6361812, 7892212. Closed in the default model.
- CoA + stearoylcarnitine → L-carnitine + stearoyl-CoA in the mitochondria. MAR02656 (EC 2.3.1.7), encoded by CRAT or CPT2. Closed in the default model.
- CoA + octadecenoylcarnitine(7) → cis-vaccenoyl-CoA + L-carnitine in the mitochondria. MAR02662 (EC 2.3.1.7), encoded by CRAT or CPT2. Closed in the default model.
- CoA + L-oleoylcarnitine → L-carnitine + oleoyl-CoA in the mitochondria. MAR02665 (EC 2.3.1.7), encoded by CRAT or CPT2. PMID 1735445, 1988962, 2355017, 6361812, 7892212. Closed in the default model.
- CoA + linoleic-carnitine → L-carnitine + linoleoyl-CoA in the mitochondria. MAR02745 (EC 2.3.1.7), encoded by CRAT or CPT2.
- CoA + eicosatrienoylcarnitine → dihomo-gamma-linolenoyl-CoA + L-carnitine in the mitochondria. MAR02754 (EC 2.3.1.7), encoded by CRAT or CPT2. Closed in the default model.
- arachidonyl-carnitine + CoA → arachidonyl-CoA + L-carnitine in the mitochondria. MAR02758 (EC 2.3.1.7), encoded by CRAT or CPT2. Closed in the default model.

Subsystem: Carnitine shuttle (mitochondrial)